Nitrogen metabolism in Klebsiella pneumoniae (strain 342)
Subsystem of Path2Models BMID000000141308, a genome-scale metabolic model of Klebsiella pneumoniae (strain 342). It holds 19 reactions and 56 genes.
The model assigns no subsystems; reactions are grouped by the KEGG pathway of their KEGG reaction, so a group may be only a fragment of its pathway. Arrows are two-way because the pipeline did not curate directions.

reaction | equation | compartment | EC | gene rule | PMID
L-Glutamate:ammonia ligase (ADP-forming) | H(+) + L-glutamine zwitterion + ADP + phosphate ⇌ NH4(+) + ATP + L-glutamate | intracellular | 6.3.1.2 | KPK_5504 or KPK_2743 or MetaCyc_GI0B_5505_MONOMER | -
L-Glutamate:NADP+ oxidoreductase (transaminating) | H(+) + 2-oxoglutarate + L-glutamine zwitterion + NADPH ⇌ NADP(+) + 2 L-glutamate | intracellular | 1.4.1.13 | KPK_0496 or KPK_0497 or KPK_1829 or KPK_2969 or KPK_3234 or KPK_3294 or KPK_3604 or KPK_3878 or MetaCyc_GI0B_496_MONOMER or MetaCyc_GI0B_497_MONOMER | -
L-glutamate:NAD+ oxidoreductase (transaminating) | H(+) + NADH(2-) + 2-oxoglutarate + L-glutamine zwitterion ⇌ NAD(+) + 2 L-glutamate | intracellular | 1.4.1.14 | KPK_0496 or KPK_0497 or KPK_1829 or KPK_2969 or KPK_3234 or KPK_3294 or KPK_3604 or KPK_3878 | -
L-glutamate:NAD+ oxidoreductase (deaminating) | H2O + NAD(+) + L-glutamate ⇌ H(+) + NADH(2-) + NH4(+) + 2-oxoglutarate | intracellular | 1.4.1.2, 1.4.1.3, 1.4.1.4 | KPK_2969 or KPK_3234 or KPK_0496 or KPK_0497 or KPK_1829 or KPK_3294 or KPK_3604 | -
L-Glutamate:NADP+ oxidoreductase (deaminating) | H2O + NADP(+) + L-glutamate ⇌ H(+) + NH4(+) + 2-oxoglutarate + NADPH | intracellular | 1.4.1.13, 1.4.1.2, 1.4.1.3, 1.4.1.4 | KPK_2969 or KPK_3234 or KPK_0496 or KPK_0497 or KPK_1829 or KPK_3294 or KPK_3604 or MetaCyc_GI0B_2970_MONOMER or MetaCyc_GI0B_3235_MONOMER or MetaCyc_GI0B_496_MONOMER or MetaCyc_GI0B_497_MONOMER | -
NIRBD-RXN.c | 5 H(+) + 3 NADH(2-) + nitrite ⇌ NH4(+) + 2 H2O + 3 NAD(+) | intracellular | 1.6.6.-, 1.7.1.4 | KPK_0363 or KPK_0364 or KPK_2086 | -
nitrite:NAD+ oxidoreductase | H(+) + NADH(2-) + nitrate ⇌ nitrite + H2O + NAD(+) | intracellular | 1.17.3.2, 1.7.1.1, 1.7.1.2 | KPK_2087 or KPK_2094 or KPK_2095 or KPK_2096 or KPK_2098 or KPK_2473 or KPK_2474 or KPK_2475 or KPK_2476 | -
ammonia:NAD+ oxidoreductase | 2 H(+) + NADH(2-) + hydroxylamine ⇌ NH4(+) + H2O + NAD(+) | intracellular | 1.7.1.10, 1.7.99.1 | MetaCyc_GI0B_3656_MONOMER | -
Nitrite reductase (NAD(P)H) | 5 H(+) + nitrite + 3 NADPH ⇌ NH4(+) + 2 H2O + 3 NADP(+) | intracellular | 1.7.1.4 | KPK_0363 or KPK_0364 or KPK_2086 or MetaCyc_GI0B_363_MONOMER or MetaCyc_GI0B_364_MONOMER or MetaCyc_GI0B_2087_MONOMER | -
nitrite:NADP+ oxidoreductase | H(+) + nitrate + NADPH ⇌ nitrite + H2O + NADP(+) | intracellular | 1.7.1.1, 1.7.1.2, 1.7.1.3 | KPK_2087 or KPK_2094 or KPK_2095 or KPK_2096 or KPK_2098 or KPK_2473 or KPK_2474 or KPK_2475 or KPK_2476 | -
nitrous-oxide:NADP+ oxidoreductase | H2O + NADP(+) + dinitrogen oxide ⇌ H(+) + 2 nitric oxide + NADPH | intracellular | 1.7.1.14, 1.7.2.5 | MetaCyc_GI0B_1081_MONOMER | -
nitrite:acceptor oxidoreductase | nitrite + H2O + an oxidized electron acceptor ⇌ nitrate + AH2 | intracellular | 1.7.99.4 | KPK_2087 or KPK_2094 or KPK_2095 or KPK_2096 or KPK_2098 or KPK_2473 or KPK_2474 or KPK_2475 or KPK_2476 or MetaCyc_GI0B_2088_MONOMER or MetaCyc_GI0B_2095_MONOMER or MetaCyc_GI0B_2096_MONOMER or MetaCyc_GI0B_2098_MONOMER or MetaCyc_GI0B_2474_MONOMER or MetaCyc_GI0B_2476_MONOMER or MetaCyc_GI0B_2477_MONOMER | -
nitrite:ferredoxin oxidoreductase | nitrite + 2 oxidized ferredoxin + H2O ⇌ 2 reduced ferredoxin + nitrate | intracellular | 1.7.7.2 | KPK_2087 or KPK_2094 or KPK_2095 or KPK_2096 or KPK_2098 or KPK_2473 or KPK_2474 or KPK_2475 or KPK_2476 | -
reduced ferredoxin:dinitrogen oxidoreductase (ATP-hydrolysing) | 8 H(+) + 8 reduced ferredoxin + 16 H2O + 16 ATP + dinitrogen ⇌ 2 NH4(+) + 8 oxidized ferredoxin + 16 ADP + 16 phosphate + H2 | intracellular | 1.18.6.1 | KPK_1703 or KPK_1712 or KPK_1713 or KPK_1714 or KPK_1700 or KPK_3863 or MetaCyc_GI0B_1713_MONOMER or MetaCyc_GI0B_1714_MONOMER or MetaCyc_GI0B_1715_MONOMER | -
Ammonia:ferredoxin oxidoreductase | 7 H(+) + nitrite + 6 reduced ferredoxin ⇌ NH4(+) + 6 oxidized ferredoxin + 2 H2O | intracellular | 1.7.7.1 | KPK_0363 or KPK_0364 or KPK_2086 | -
Reduced flavodoxin:dinitrogen oxidoreductase (ATP-hydrolysing) | H2O + ATP + 6 a reduced flavodoxin + dinitrogen ⇌ 2 NH4(+) + 6 an oxidized flavodoxin + ADP + phosphate | intracellular | 1.19.6.1 | KPK_1700 or KPK_3863 or KPK_1712 or KPK_1713 or KPK_1714 or KPK_1703 | -
ammonia:ferricytochrome-c oxidoreductase | 6 H(+) + nitrite + 6 ferrocytochrome c ⇌ NH4(+) + 2 H2O + 6 ferricytochrome c | intracellular | 1.7.2.2 | KPK_0363 or KPK_0364 or KPK_2086 | -
ethylnitronate:oxygen 2-oxidoreductase (nitrite-forming) | H(+) + nitrite + H2O + flavin mononucleotide + acetaldehyde ⇌ FMNH2 + nitroethane + dioxygen | intracellular | 1.13.12.16 | KPK_2724 | -
carbonate hydro-lyase (carbon-dioxide-forming) | H(+) + bicarbonate ⇌ CO(2) + H2O | intracellular | 1.6.5.4, 4.2.1.1 | KPK_2327 or KPK_4602 or KPK_4980 or MetaCyc_GI0B_436_MONOMER or MetaCyc_GI0B_2328_MONOMER or MetaCyc_GI0B_4603_MONOMER or MetaCyc_GI0B_4981_MONOMER | -

Genes: KPK_0496, KPK_0497, KPK_1829, KPK_2969, KPK_3234, KPK_3294, KPK_3604, KPK_3878, MetaCyc_GI0B_496_MONOMER, MetaCyc_GI0B_497_MONOMER, MetaCyc_GI0B_2970_MONOMER, MetaCyc_GI0B_3235_MONOMER, KPK_5504, KPK_2743, MetaCyc_GI0B_5505_MONOMER, KPK_2087, KPK_2094, KPK_2095, KPK_2096, KPK_2098, KPK_2473, KPK_2474, KPK_2475, KPK_2476, MetaCyc_GI0B_2088_MONOMER, MetaCyc_GI0B_2095_MONOMER, MetaCyc_GI0B_2096_MONOMER, MetaCyc_GI0B_2098_MONOMER, MetaCyc_GI0B_2474_MONOMER, MetaCyc_GI0B_2476_MONOMER, MetaCyc_GI0B_2477_MONOMER, KPK_2724, KPK_0363, KPK_0364, KPK_2086, MetaCyc_GI0B_363_MONOMER, MetaCyc_GI0B_364_MONOMER, MetaCyc_GI0B_2087_MONOMER, KPK_1703, KPK_1712, KPK_1713, KPK_1714, KPK_1700, KPK_3863, MetaCyc_GI0B_1713_MONOMER, MetaCyc_GI0B_1714_MONOMER, MetaCyc_GI0B_1715_MONOMER, KPK_2327, KPK_4602, KPK_4980, MetaCyc_GI0B_436_MONOMER, MetaCyc_GI0B_2328_MONOMER, MetaCyc_GI0B_4603_MONOMER, MetaCyc_GI0B_4981_MONOMER, MetaCyc_GI0B_3656_MONOMER, MetaCyc_GI0B_1081_MONOMER